# Cysteine and methionine metabolism - Escherichia coli O9 HS (commensal)
KEGG pathway ecx00270
Organism: Escherichia coli O9 HS (commensal) (Prokaryotes > Bacteria > Enterobacteria > Escherichia)
Projected from a reference pathway through KEGG orthologs, so not all of it need apply to this organism.
Class: Metabolism > Amino acid metabolism

Cysteine and methionine are sulfur-containing amino acids. Cysteine is synthesized from serine through different pathways in different organism groups. In bacteria and plants, cysteine is converted from serine (via acetylserine) by transfer of hydrogen sulfide. In animals, methionine-derived homocysteine is used as sulfur source and its condensation product with serine (cystathionine) is converted to cysteine. Cysteine is metabolized to pyruvate in multiple routes. Methionine is an essential amino acid, which animals cannot synthesize. In bacteria and plants, methionine is synthesized from aspartate. S-Adenosylmethionine (SAM), synthesized from methionine and ATP, is a methyl group donor in many important transfer reactions including DNA methylation for regulation of gene expression. SAM may also be used to regenerate methionine in the methionine salvage pathway.

## Methionine biosynthesis, aspartate => homoserine => methionine (module M00017, complete in this genome)
Step 1: L-Aspartate => 4-Phospho-L-aspartate. ATP + L-Aspartate <=> ADP + 4-Phospho-L-aspartate (R00480, EC 2.7.2.4). Catalysed by aspartate kinase: lysC (EcHS_A4263); bifunctional aspartokinase / homoserine dehydrogenase 1: thrA (EcHS_A0003); bifunctional aspartokinase / homoserine dehydrogenase 2: metL (EcHS_A4174).
Step 2: 4-Phospho-L-aspartate => L-Aspartate 4-semialdehyde. L-Aspartate 4-semialdehyde + Orthophosphate + NADP+ <=> 4-Phospho-L-aspartate + NADPH + H+ (R02291, EC 1.2.1.11). Catalysed by aspartate-semialdehyde dehydrogenase: asd (EcHS_A3633).
Step 3: L-Aspartate 4-semialdehyde <=> L-Homoserine. L-Homoserine + NAD+ <=> L-Aspartate 4-semialdehyde + NADH + H+ (R01773, EC 1.1.1.3). Catalysed by bifunctional aspartokinase / homoserine dehydrogenase 1: thrA; bifunctional aspartokinase / homoserine dehydrogenase 2: metL. Alternatively: L-Homoserine + NADP+ <=> L-Aspartate 4-semialdehyde + NADPH + H+ (R01775, EC 1.1.1.3). Catalysed by bifunctional aspartokinase / homoserine dehydrogenase 1: thrA; bifunctional aspartokinase / homoserine dehydrogenase 2: metL.
Step 4: L-Homoserine <=> O-Succinyl-L-homoserine. Succinyl-CoA + L-Homoserine <=> CoA + O-Succinyl-L-homoserine (R01777, EC 2.3.1.46). Catalysed by homoserine O-succinyltransferase/O-acetyltransferase: metA (EcHS_A4247).
Step 5: O-Succinyl-L-homoserine => L-Cystathionine. O-Succinyl-L-homoserine + L-Cysteine <=> L-Cystathionine + Succinate (R03260, EC 2.5.1.48). Catalysed by cystathionine gamma-synthase: metB (EcHS_A4172).
Step 6: From the product of step 3: L-Homoserine => O-Phospho-L-homoserine. ATP + L-Homoserine <=> ADP + O-Phospho-L-homoserine (R01771, EC 2.7.1.39). Catalysed by homoserine kinase: thrB (EcHS_A0004).
Step 7: O-Phospho-L-homoserine => L-Cystathionine. Reaction R13363. No gene is listed for this step.
Step 8: L-Cystathionine => L-Homocysteine. L-Cystathionine + H2O <=> L-Homocysteine + Ammonia + Pyruvate (R01286, EC 4.4.1.13). Catalysed by cysteine-S-conjugate beta-lyase: metC (EcHS_A3186); cysteine-S-conjugate beta-lyase: malY (EcHS_A1697).
Step 9: L-Homocysteine => L-Methionine. 5-Methyltetrahydrofolate + L-Homocysteine <=> Tetrahydrofolate + L-Methionine (R00946, EC 2.1.1.13). Catalysed by 5-methyltetrahydrofolate--homocysteine methyltransferase: metH (EcHS_A4255). Alternatively: 5-Methyltetrahydropteroyltri-L-glutamate + L-Homocysteine <=> Tetrahydropteroyltri-L-glutamate + L-Methionine (R04405, EC 2.1.1.14). Catalysed by 5-methyltetrahydropteroyltriglutamate--homocysteine methyltransferase: metE (EcHS_A4053).

## Cysteine biosynthesis, serine => cysteine (module M00021, complete in this genome)
Step 1: L-Serine <=> O-Acetyl-L-serine. L-Serine + Acetyl-CoA <=> O-Acetyl-L-serine + CoA (R00586, EC 2.3.1.30). Catalysed by serine O-acetyltransferase: cysE (EcHS_A3819).
Step 2: O-Acetyl-L-serine + Hydrogen sulfide => L-Cysteine. O-Acetyl-L-serine + Hydrogen sulfide <=> L-Cysteine + Acetate (R00897, EC 2.5.1.47). Catalysed by cysteine synthase: cysK (EcHS_A2549).

## Cysteine biosynthesis, methionine => cysteine (module M00609, partly present)
Step 1: L-Methionine => S-Adenosyl-L-methionine. Orthophosphate + Diphosphate + S-Adenosyl-L-methionine <=> ATP + L-Methionine + H2O (R00177, EC 2.5.1.6). Catalysed by S-adenosylmethionine synthetase: metK (EcHS_A3099).
Step 2: S-Adenosyl-L-methionine => S-Adenosyl-L-homocysteine. Reaction R10404. No gene is listed for this step.
Step 3: S-Adenosyl-L-homocysteine => S-Ribosyl-L-homocysteine. S-Adenosyl-L-homocysteine + H2O <=> S-Ribosyl-L-homocysteine + Adenine (R00194, EC 3.2.2.9). Catalysed by adenosylhomocysteine nucleosidase: mtnN (EcHS_A0163).
Step 4: S-Ribosyl-L-homocysteine => L-Homocysteine. S-Ribosyl-L-homocysteine <=> (S)-4,5-Dihydroxypentane-2,3-dione + L-Homocysteine (R01291, EC 4.4.1.21). Catalysed by S-ribosylhomocysteine lyase: luxS (EcHS_A2823).
Step 5: L-Homocysteine => L-Cystathionine. Reaction R10305. No gene is listed for this step.
Step 6: L-Cystathionine <=> L-Cysteine. Reaction R01001. No gene is listed for this step.

## Further reactions
S-Adenosyl-L-methionine => S-Adenosylmethioninamine. S-Adenosyl-L-methionine + H+ <=> S-Adenosylmethioninamine + CO2 (R00178, EC 4.1.1.50). Catalysed by S-adenosylmethionine decarboxylase: speD (EcHS_A0124).
S-Adenosylmethioninamine => 5'-Methylthioadenosine. S-Adenosylmethioninamine + Putrescine <=> 5'-Methylthioadenosine + Spermidine (R01920, EC 2.5.1.16). Catalysed by spermidine synthase: speE (EcHS_A0125).
5'-Methylthioadenosine => 5-Methylthio-D-ribose. 5'-Methylthioadenosine + H2O <=> Adenine + 5-Methylthio-D-ribose (R01401, EC 3.2.2.9). Catalysed by adenosylhomocysteine nucleosidase: mtnN.
5'-Methylthioadenosine => S-Methyl-5-thio-D-ribose 1-phosphate. 5'-Methylthioadenosine + Orthophosphate <=> Adenine + S-Methyl-5-thio-D-ribose 1-phosphate (R01402, EC 2.4.2.28). Catalysed by purine-nucleoside/S-methyl-5'-thioadenosine phosphorylase / adenosine deaminase: EcHS_A2751.
4-Methylthio-2-oxobutanoic acid => L-Methionine. 4-Methylthio-2-oxobutanoic acid + L-Glutamate <=> L-Methionine + 2-Oxoglutarate (R07396, EC 2.6.1.57). Catalysed by aromatic-amino-acid transaminase: tyrB (EcHS_A4294).
S-Adenosyl-L-methionine => S-Adenosyl-L-homocysteine. S-Adenosyl-L-methionine + DNA cytosine <=> S-Adenosyl-L-homocysteine + 5-Methylcytosine in DNA (R04858, EC 2.1.1.37). Catalysed by DNA (cytosine-5)-methyltransferase 1: dcm (EcHS_A2063).
L-Homoserine => O-Acetyl-L-homoserine. Acetyl-CoA + L-Homoserine <=> CoA + O-Acetyl-L-homoserine (R01776, EC 2.3.1.31). Catalysed by homoserine O-succinyltransferase/O-acetyltransferase: metA.
O-Acetyl-L-homoserine => L-Homocysteine. O-Acetyl-L-homoserine + Thiosulfate + Thioredoxin + H+ <=> L-Homocysteine + Sulfite + Thioredoxin disulfide + Acetate (R02026). Catalysed by cystathionine gamma-synthase: metB.
O-Acetyl-L-homoserine => L-Cystathionine. O-Acetyl-L-homoserine + L-Cysteine <=> L-Cystathionine + Acetate (R03217, EC 2.5.1.48). Catalysed by cystathionine gamma-synthase: metB.
O-Succinyl-L-homoserine => 2-Oxobutanoate. O-Succinyl-L-homoserine + H2O <=> 2-Oxobutanoate + Succinate + Ammonia (R00999, EC 2.5.1.48). Catalysed by cystathionine gamma-synthase: metB.
2-Oxobutanoate <=> (S)-2-Aminobutanoate. (S)-2-Aminobutanoate + 2-Oxoglutarate <=> 2-Oxobutanoate + L-Glutamate (R10991, EC 2.6.1.42). Catalysed by branched-chain amino acid aminotransferase: ilvE (EcHS_A3987).
(S)-2-Aminobutanoate => gamma-L-Glutamyl-L-2-aminobutyrate. ATP + L-Glutamate + (S)-2-Aminobutanoate <=> ADP + Orthophosphate + gamma-L-Glutamyl-L-2-aminobutyrate (R10993, EC 6.3.2.2). Catalysed by glutamate---cysteine ligase: gshA (EcHS_A2824).
gamma-L-Glutamyl-L-2-aminobutyrate => Ophthalmate. ATP + gamma-L-Glutamyl-L-2-aminobutyrate + Glycine <=> ADP + Orthophosphate + Ophthalmate (R10994, EC 6.3.2.3). Catalysed by glutathione synthase: gshB (EcHS_A3105).
O-Succinyl-L-homoserine => L-Homocysteine. O-Succinyl-L-homoserine + Hydrogen sulfide <=> L-Homocysteine + Succinate (R01288, EC 2.5.1.48). Catalysed by cystathionine gamma-synthase: metB.
L-Cysteine <=> Pyruvate. L-Cysteine + H2O <=> Hydrogen sulfide + Pyruvate + Ammonia (R00782, EC 4.4.1.13). Catalysed by cysteine-S-conjugate beta-lyase: metC; cysteine-S-conjugate beta-lyase: malY.
3-Sulfino-L-alanine => 3-Sulfinylpyruvate. 3-Sulfino-L-alanine + 2-Oxoglutarate <=> 3-Sulfinylpyruvate + L-Glutamate (R02619, EC 2.6.1.1). Catalysed by aspartate aminotransferase: aspC (EcHS_A1036).
Mercaptopyruvate => Pyruvate. Mercaptopyruvate + Thioredoxin <=> Hydrogen sulfide + Pyruvate + Thioredoxin disulfide (R03105, EC 2.8.1.2). Catalysed by thiosulfate/3-mercaptopyruvate sulfurtransferase: sseA (EcHS_A2672).
L-Cysteine <=> Mercaptopyruvate. L-Cysteine + 2-Oxoglutarate <=> Mercaptopyruvate + Glutamate (R00896, EC 2.6.1.1). Catalysed by aspartate aminotransferase: aspC.
L-Cysteate <=> 3-Sulfopyruvate. L-Cysteate + 2-Oxoglutarate <=> 3-Sulfopyruvate + L-Glutamate (R02433, EC 2.6.1.1). Catalysed by aspartate aminotransferase: aspC.
L-Cysteine <=> D-Cysteine (R00903, EC 5.1.1.10). Catalysed by amino-acid racemase: EcHS_A2987.
D-Cysteine => Pyruvate. D-Cysteine + H2O <=> Hydrogen sulfide + Ammonia + Pyruvate (R01874, EC 4.4.1.15). Catalysed by D-cysteine desulfhydrase: dcyD (EcHS_A2018).
L-Cystine => Thiocysteine. L-Cystine + H2O <=> Pyruvate + Ammonia + Thiocysteine (R02408, EC 4.4.1.13). Catalysed by cysteine-S-conjugate beta-lyase: metC; cysteine-S-conjugate beta-lyase: malY.
L-Serine => Dehydroalanine. L-Serine <=> Dehydroalanine + H2O (R00590, EC 4.3.1.17). Catalysed by L-serine dehydratase: sdaB (EcHS_A2941), sdaA1 (EcHS_A3300), sdaA2 (EcHS_A1904).
O-Phospho-L-serine <=> 3-Phosphonooxypyruvate. O-Phospho-L-serine + 2-Oxoglutarate <=> 3-Phosphonooxypyruvate + L-Glutamate (R04173, EC 2.6.1.52). Catalysed by phosphoserine aminotransferase: serC (EcHS_A1013).
3-Phosphonooxypyruvate <=> 3-Phospho-D-glycerate. 3-Phospho-D-glycerate + NAD+ <=> 3-Phosphonooxypyruvate + NADH + H+ (R01513, EC 1.1.1.95). Catalysed by D-3-phosphoglycerate dehydrogenase / 2-oxoglutarate reductase: serA (EcHS_A3071).
O-Phospho-L-serine => L-Cysteine. O-Phospho-L-serine + Hydrogen sulfide <=> L-Cysteine + Orthophosphate (R07274, EC 2.5.1.47). Catalysed by cysteine synthase: cysK.
O-Acetyl-L-serine => S-Sulfo-L-cysteine. O-Acetyl-L-serine + Thiosulfate <=> S-Sulfo-L-cysteine + Acetate (R03132, EC 2.5.1.144). Catalysed by S-sulfo-L-cysteine synthase (O-acetyl-L-serine-dependent): cysM (EcHS_A2557).
L-Methionine S-oxide => L-Methionine. L-Methionine + Thioredoxin disulfide + H2O <=> L-Methionine S-oxide + Thioredoxin (R02025, EC 1.8.4.14). Catalysed by L-methionine (R)-S-oxide reductase: EcHS_A1923.
(2R)-3-Sulfolactate <=> 3-Sulfopyruvate. (2R)-3-Sulfolactate + NAD+ <=> 3-Sulfopyruvate + NADH + H+ (R07136, EC 1.1.1.37). Catalysed by malate dehydrogenase: mdh (EcHS_A3425).

## Compounds on the reference map, across all species
S-Adenosyl-L-methionine; S-Adenosyl-L-homocysteine; Pyruvate; L-Alanine; L-Aspartate; Glutathione; Sulfate; L-Serine; L-Methionine; Sulfite; L-Cysteine; 2-Oxobutanoate; L-Homocysteine; 5'-Methylthioadenosine; L-Homoserine; Hydrogen sulfide; Thiosulfate; Methanethiol; L-Aspartate 4-semialdehyde; L-Cystine; L-Cysteate; 3-Sulfino-L-alanine; D-Cysteine; Mercaptopyruvate; O-Acetyl-L-serine; O-Phospho-L-serine; O-Acetyl-L-homoserine; O-Succinyl-L-homoserine; S-Adenosylmethioninamine; 4-Methylthio-2-oxobutanoic acid; 1-Aminocyclopropane-1-carboxylate; L-Homocystine; Thiocysteine; Dehydroalanine; L-Cystathionine; L-Methionine S-oxide; 4-Phospho-L-aspartate; 5-Methylthio-D-ribose; N-Formylmethionine; S-Ribosyl-L-homocysteine; S-Methyl-5-thio-D-ribose 1-phosphate; S-Methyl-5-thio-D-ribulose 1-phosphate; Aminoacyl-L-methionine; S-Glutathionyl-L-cysteine; 3-Sulfinylpyruvate; 3-Sulfopyruvate; 3-Mercaptolactate; S-Sulfo-L-cysteine; Ethylene; 3-(Methylthio)propanoate; Sulfur dioxide; HSO3-; (S)-3-Sulfolactate; (2R)-3-Sulfolactate; 1,2-Dihydroxy-5-(methylthio)pent-1-en-3-one; 2,3-Diketo-5-methylthiopentyl-1-phosphate; 2-Hydroxy-3-keto-5-methylthiopentenyl-1-phosphate

## Modules complete in this genome
Cysteine biosynthesis, serine => cysteine (M00021)
Methionine biosynthesis, aspartate => homoserine => methionine (M00017)
